One subsystem of 1232428.0 (lanl/friendlyNets), a genome-scale metabolic model of Megasphaera massiliensis: 9 reactions and 5 genes.
The model file names no subsystems; reactions are grouped by the subsystem or pathway that their identifiers have in BiGG, VMH, KEGG or MetaCyc, so a group may be only a fragment of its pathway.

1. D-ribulose 5-phosphate formate-lyase (L-3,4-dihydroxybutan-2-one 4-phosphate-forming), EC 4.1.99.12
   D-Ribulose5-phosphate -> Formate + 3-4-dihydroxy-2-butanone4-phosphate + H+  (cytosol)
   Genes: UBS54611.1

2. 5-amino-6-(D-ribitylamino)uracil butanedionetransferase, EC 2.5.1.78
   4--1-D-Ribitylamino-5-aminouracil + 3-4-dihydroxy-2-butanone4-phosphate -> 6-7-Dimethyl-8--1-D-ribityllumazine + 2 H2O + Phosphate + H+  (cytosol)
   Genes: UBS54081.1

3. 6,7-Dimethyl-8-(1-D-ribityl)lumazine:6,7-dimethyl-8-(1-D-ribityl)lumazine 2,3-butanediyltransferase, EC 2.5.1.9
   H+ + 2 6-7-Dimethyl-8--1-D-ribityllumazine -> Riboflavin + 4--1-D-Ribitylamino-5-aminouracil  (cytosol)
   Genes: UBS54082.1

4. ATP:riboflavin 5'-phosphotransferase, EC 2.7.1.26
   Riboflavin + ATP -> FMN + ADP + H+  (cytosol)
   Genes: UBS53623.1

5. ATP:FMN adenylyltransferase, EC 2.7.7.2
   ATP + FMN -> PPi + FAD  (cytosol)
   Genes: UBS53623.1

6. GTP 7,8-8,9-dihydrolase (diphosphate-forming), EC 3.5.4.25
   3 H2O + GTP -> 2,5-Diamino-6-(5'-phosphoribosylamino)-4-pyrimidineone + PPi + Formate + 3 H+  (cytosol)
   Genes: UBS54611.1

7. 2,5-Diamino-6-hydroxy-4-(5-phosphoribosylamino)-pyrimidine 2-aminohydrolase, EC 3.5.4.26
   H2O + H+ + 2,5-Diamino-6-(5'-phosphoribosylamino)-4-pyrimidineone -> 5-Amino-6--5-phosphoribosylaminouracil + NH3  (cytosol)
   Genes: UBS54083.1

8. 5-amino-6-(5-phosphoribitylamino)uracil:NADP+ 1'-oxidoreductase, EC 1.1.1.193
   5-Amino-6--5-phosphoribitylaminouracil + NADP <-> NADPH + H+ + 5-Amino-6--5-phosphoribosylaminouracil  (cytosol)
   Genes: UBS54083.1

9. 2,5-diamino-6-ribitylamino-4(3H)-pyrimidinone 5'-phosphate deaminase, EC 3.5.4.-
   2,5-diamino-6-ribitylamino-4(3H)-pyrimidinone 5'-phosphate + H2O + H+ -> NH3 + 5-Amino-6--5-phosphoribitylaminouracil  (cytosol)
   Genes: UBS54083.1

Genes: UBS54611.1, UBS53623.1, UBS54081.1, UBS54082.1, UBS54083.1

Subsystem: Riboflavin metabolism